One subsystem of model (SysBioChalmers/EnzymeConstrained_humanModels), a genome-scale metabolic model of Homo sapiens: 35 reactions and 9 genes.

1. Acyl Coenzyme A Oxidase, EC 1.3.3.6
   hexacosenoyl-CoA + O2 → H2O2 + trans,cis-2,17-hexacosadienoyl-CoA  (peroxisome)
   Genes: ACOX3 or ACOX1

2. Enoyl Coenzyme A Hydratase, EC 4.2.1.17
   H2O + trans,cis-2,17-hexacosadienoyl-CoA → 3(S)-hydroxy-hexacosenoyl-CoA  (peroxisome)
   Genes: HADHA and EHHADH and ECI1 and ECI2

3. 3-Hydroxyacyl Coenzyme A Dehydrogenase, EC 1.1.1.35, 1.1.1.211
   3(S)-hydroxy-hexacosenoyl-CoA + NAD+ → 3-oxo-hexacosenoyl-CoA + H+ + NADH  (peroxisome)
   Genes: ACAA1 and EHHADH and HSD17B4

4. Acetyl Coenzyme A C-Acyltransferase, EC 2.3.1.16
   3-oxo-hexacosenoyl-CoA + CoA → (15Z)-tetracosenoyl-CoA + acetyl-CoA  (peroxisome)
   Genes: ACAA1 and MYO5B

5. Acyl Coenzyme A Oxidase, EC 1.3.3.6
   (15Z)-tetracosenoyl-CoA + O2 → H2O2 + trans,cis-2,15-tetracosadienoyl-CoA  (peroxisome)
   Genes: ACOX3 or ACOX1

6. Enoyl Coenzyme A Hydratase, EC 4.2.1.17
   H2O + trans,cis-2,15-tetracosadienoyl-CoA → 3(S)-hydroxy-cis-15-tetracosaenoyl-CoA  (peroxisome)
   Genes: HADHA and EHHADH and ECI1 and ECI2

7. 3-Hydroxyacyl Coenzyme A Dehydrogenase, EC 1.1.1.35, 1.1.1.211
   3(S)-hydroxy-cis-15-tetracosaenoyl-CoA + NAD+ → 3-oxo-cis-15-tetracosaenoyl-CoA + H+ + NADH  (peroxisome)
   Genes: ACAA1 and EHHADH and HSD17B4

8. Acetyl Coenzyme A C-Acyltransferase, EC 2.3.1.16
   3-oxo-cis-15-tetracosaenoyl-CoA + CoA → (13Z)-docosenoyl-CoA + acetyl-CoA  (peroxisome)
   Genes: ACAA1 and MYO5B

9. Acyl Coenzyme A Oxidase, EC 1.3.3.6
   (13Z)-docosenoyl-CoA + O2 → H2O2 + trans,cis-2,13-docosadienoyl-CoA  (peroxisome)
   Genes: ACOX3 or ACOX1

10. Enoyl Coenzyme A Hydratase, EC 4.2.1.17
   H2O + trans,cis-2,13-docosadienoyl-CoA → 3(S)-hydroxy-13-cis-docosenoyl-CoA  (peroxisome)
   Genes: HADHA and EHHADH and ECI1 and ECI2

11. 3-Hydroxyacyl Coenzyme A Dehydrogenase, EC 1.1.1.35, 1.1.1.211
   3(S)-hydroxy-13-cis-docosenoyl-CoA + NAD+ → 3-oxo-13cis-docosenoyl-CoA + H+ + NADH  (peroxisome)
   Genes: ACAA1 and EHHADH and HSD17B4

12. Acetyl Coenzyme A C-Acyltransferase, EC 2.3.1.16
   3-oxo-13cis-docosenoyl-CoA + CoA → (11Z)-eicosenoyl-CoA + acetyl-CoA  (peroxisome)
   Genes: ACAA1 and MYO5B

13. Acyl Coenzyme A Oxidase, EC 1.3.3.6
   (11Z)-eicosenoyl-CoA + O2 → H2O2 + trans,cis-2,11-eicosadienoyl-CoA  (peroxisome)
   Genes: ACOX3 or ACOX1

14. Enoyl Coenzyme A Hydratase, EC 4.2.1.17
   H2O + trans,cis-2,11-eicosadienoyl-CoA → 3(S)-hydroxy-11-cis-eicosenoyl-CoA  (peroxisome)
   Genes: HADHA and EHHADH and ECI1 and ECI2

15. 3-Hydroxyacyl Coenzyme A Dehydrogenase, EC 1.1.1.35, 1.1.1.211
   3(S)-hydroxy-11-cis-eicosenoyl-CoA + NAD+ → 3-oxo-11-cis-eicosenoyl-CoA + H+ + NADH  (peroxisome)
   Genes: ACAA1 and EHHADH and HSD17B4

16. Acyl Coenzyme A Oxidase, EC 1.3.3.6
   O2 + oleoyl-CoA → H2O2 + trans,cis-octadeca-2,9-dienoyl-CoA  (peroxisome)
   Genes: ACOX3 or ACOX1

17. Enoyl Coenzyme A Hydratase, EC 4.2.1.17
   H2O + trans,cis-octadeca-2,9-dienoyl-CoA → (S)-3-hydroxyoleyleoyl-CoA  (peroxisome)
   Genes: HADHA and EHHADH and ECI1 and ECI2

18. 3-Hydroxyacyl Coenzyme A Dehydrogenase, EC 1.1.1.35, 1.1.1.211
   (S)-3-hydroxyoleyleoyl-CoA + NAD+ → 3-oxooleoyl-CoA + H+ + NADH  (peroxisome)
   Genes: ACAA1 and EHHADH and HSD17B4

19. Acetyl Coenzyme A C-Acyltransferase, EC 2.3.1.16
   3-oxooleoyl-CoA + CoA → 7-hexadecenoyl-CoA + acetyl-CoA  (peroxisome)
   Genes: ACAA1 and MYO5B

20. Acyl Coenzyme A Oxidase, EC 1.3.3.6
   7-hexadecenoyl-CoA + O2 → H2O2 + trans,cis-hexadeca-2,7-dienoyl-CoA  (peroxisome)
   Genes: ACOX3 or ACOX1
   Evidence: PMID 1047780, 8973539, 11135616

21. Enoyl Coenzyme A Hydratase, EC 4.2.1.17
   H2O + trans,cis-hexadeca-2,7-dienoyl-CoA → (S)-3-hydroxy-7-hexadecenoyl-CoA  (peroxisome)
   Genes: HADHA and EHHADH and ECI1 and ECI2
   Evidence: PMID 9920399, 10407780, 9568246, 7923814

22. 3-Hydroxyacyl Coenzyme A Dehydrogenase, EC 1.1.1.35, 1.1.1.211
   (S)-3-hydroxy-7-hexadecenoyl-CoA + NAD+ → 3-oxo-7-hexadecenoyl-CoA + H+ + NADH  (peroxisome)
   Genes: ACAA1 and EHHADH and HSD17B4
   Evidence: PMID 7923814, 8319713, 11427448, 9920399

23. Acetyl Coenzyme A C-Acyltransferase, EC 2.3.1.16
   3-oxo-7-hexadecenoyl-CoA + CoA → 5-tetradecenoyl-CoA + acetyl-CoA  (peroxisome)
   Genes: ACAA1 and MYO5B
   Evidence: PMID 7923814, 9920399, 9568246

24. Acyl Coenzyme A Oxidase, EC 1.3.3.6
   5-tetradecenoyl-CoA + O2 → H2O2 + trans,cis-myristo-2,5-dienoyl-CoA  (peroxisome)
   Genes: ACOX3 or ACOX1
   Evidence: PMID 1047780, 8973539, 11135616

25. Enoyl Coenzyme A Hydratase, EC 4.2.1.17
   H2O + trans,cis-myristo-2,5-dienoyl-CoA → cis-(3S)-hydroxytetradec-5-enoyl-CoA  (peroxisome)
   Genes: HADHA and EHHADH and ECI1 and ECI2
   Evidence: PMID 9568246, 7923814, 9920399, 10407780

26. 3-Hydroxyacyl Coenzyme A Dehydrogenase, EC 1.1.1.35, 1.1.1.211
   cis-(3S)-hydroxytetradec-5-enoyl-CoA + NAD+ → 3-oxomyrist-5-enoyl-CoA + H+ + NADH  (peroxisome)
   Genes: ACAA1 and EHHADH and HSD17B4
   Evidence: PMID 8319713, 11427448, 9920399, 7923814

27. HMR_3355, EC 5.3.3.8
   (2E)-dodecenoyl-CoA ⇌ (3Z)-dodecenoyl-CoA  (peroxisome)
   Genes: HADHA and EHHADH and ECI1 and ECI2
   Evidence: PMID 8486162

28. HMR_3364, EC 1.3.3.6
   O2 + palmitoleoyl-CoA → H2O2 + trans,cis-hexadeca-2,9-dienoyl-CoA  (peroxisome)
   Genes: ACOX3 or ACOX1
   Evidence: PMID 1047780, 8973539, 11135616

29. HMR_3365, EC 4.2.1.17
   H2O + trans,cis-hexadeca-2,9-dienoyl-CoA → (S)-3-hydroxypalmitoleoyl-CoA  (peroxisome)
   Genes: HADHA and EHHADH and ECI1 and ECI2
   Evidence: PMID 9920399, 10407780, 9568246, 7923814

30. HMR_3367, EC 1.1.1.35, 1.1.1.211
   (S)-3-hydroxypalmitoleoyl-CoA + NAD+ → 3-oxopalmitoleoyl-CoA + H+ + NADH  (peroxisome)
   Genes: ACAA1 and EHHADH and HSD17B4
   Evidence: PMID 7923814, 8319713, 11427448, 9920399

31. HMR_3368, EC 2.3.1.16
   3-oxopalmitoleoyl-CoA + CoA → (7Z)-tetradecenoyl-CoA + acetyl-CoA  (peroxisome)
   Genes: ACAA1 and MYO5B
   Evidence: PMID 7923814, 9920399, 9568246

32. HMR_3369, EC 1.3.3.6
   (7Z)-tetradecenoyl-CoA + O2 → H2O2 + trans,cis-myristo-2,7-dienoyl-CoA  (peroxisome)
   Genes: ACOX3 or ACOX1
   Evidence: PMID 1047780, 8973539, 11135616

33. HMR_3370, EC 4.2.1.17
   H2O + trans,cis-myristo-2,7-dienoyl-CoA → cis-(3S)-hydroxytetradec-7-enoyl-CoA  (peroxisome)
   Genes: HADHA and EHHADH and ECI1 and ECI2
   Evidence: PMID 9568246, 7923814, 9920399, 10407780

34. HMR_3372, EC 1.1.1.35, 1.1.1.211
   cis-(3S)-hydroxytetradec-7-enoyl-CoA + NAD+ → 3-oxomyrist-7-enoyl-CoA + H+ + NADH  (peroxisome)
   Genes: ACAA1 and EHHADH and HSD17B4
   Evidence: PMID 8319713, 11427448, 9920399, 7923814

35. HMR_3375, EC 5.3.3.8
   (2E)-dodecenoyl-CoA ⇌ (5Z)-dodecenoyl-CoA  (peroxisome)
   Genes: HADHA and EHHADH and ECI1 and ECI2

Subsystem: Beta oxidation of unsaturated fatty acids (n-9) (peroxisomal)